One subsystem of AGORA2 Salmonella enterica subsp enterica serovar Weltevreden str 2007 60 3289 1, a genome-scale metabolic model of Salmonella enterica subsp enterica serovar Weltevreden str 2007 60 3289 1, version 2.01: 219 reactions and 106 genes.

reaction | equation | compartment | EC | gene rule | PMID
Demand for ATP, Cytosolic | ATP + H2O -> ADP + H+ + phosphate | cytosol | - | - | -
DNA replication | -> DNA replication | cytosol | - | (Salmonella_enterica_subsp_enterica_serovar_Weltevreden_str_2007_60_3289_1__.RAST.CDS.90 or Salmonella_enterica_subsp_enterica_serovar_Weltevreden_str_2007_60_3289_1__.RAST.CDS.2434) and Salmonella_enterica_subsp_enterica_serovar_Weltevreden_str_2007_60_3289_1__.RAST.CDS.965 and Salmonella_enterica_subsp_enterica_serovar_Weltevreden_str_2007_60_3289_1__.RAST.CDS.5000 and unknown gene and Salmonella_enterica_subsp_enterica_serovar_Weltevreden_str_2007_60_3289_1__.RAST.CDS.966 and unknown gene and Salmonella_enterica_subsp_enterica_serovar_Weltevreden_str_2007_60_3289_1__.RAST.CDS.2883 and Salmonella_enterica_subsp_enterica_serovar_Weltevreden_str_2007_60_3289_1__.RAST.CDS.4543 and Salmonella_enterica_subsp_enterica_serovar_Weltevreden_str_2007_60_3289_1__.RAST.CDS.1544 and unknown gene and Salmonella_enterica_subsp_enterica_serovar_Weltevreden_str_2007_60_3289_1__.RAST.CDS.861 and Salmonella_enterica_subsp_enterica_serovar_Weltevreden_str_2007_60_3289_1__.RAST.CDS.2255 and Salmonella_enterica_subsp_enterica_serovar_Weltevreden_str_2007_60_3289_1__.RAST.CDS.4383 and (Salmonella_enterica_subsp_enterica_serovar_Weltevreden_str_2007_60_3289_1__.RAST.CDS.60 or Salmonella_enterica_subsp_enterica_serovar_Weltevreden_str_2007_60_3289_1__.RAST.CDS.2344 or Salmonella_enterica_subsp_enterica_serovar_Weltevreden_str_2007_60_3289_1__.RAST.CDS.67 or Salmonella_enterica_subsp_enterica_serovar_Weltevreden_str_2007_60_3289_1__.RAST.CDS.307) and Salmonella_enterica_subsp_enterica_serovar_Weltevreden_str_2007_60_3289_1__.RAST.CDS.1503 and unknown gene and Salmonella_enterica_subsp_enterica_serovar_Weltevreden_str_2007_60_3289_1__.RAST.CDS.1512 and unknown genes and Salmonella_enterica_subsp_enterica_serovar_Weltevreden_str_2007_60_3289_1__.RAST.CDS.778 and Salmonella_enterica_subsp_enterica_serovar_Weltevreden_str_2007_60_3289_1__.RAST.CDS.963 and Salmonella_enterica_subsp_enterica_serovar_Weltevreden_str_2007_60_3289_1__.RAST.CDS.3442 and unknown gene | -
Protein biosynthesis | -> Protein biosynthesis | cytosol | - | Salmonella_enterica_subsp_enterica_serovar_Weltevreden_str_2007_60_3289_1__.RAST.CDS.1672 and Salmonella_enterica_subsp_enterica_serovar_Weltevreden_str_2007_60_3289_1__.RAST.CDS.1353 and Salmonella_enterica_subsp_enterica_serovar_Weltevreden_str_2007_60_3289_1__.RAST.CDS.1348 and Salmonella_enterica_subsp_enterica_serovar_Weltevreden_str_2007_60_3289_1__.RAST.CDS.1366 and Salmonella_enterica_subsp_enterica_serovar_Weltevreden_str_2007_60_3289_1__.RAST.CDS.558 and Salmonella_enterica_subsp_enterica_serovar_Weltevreden_str_2007_60_3289_1__.RAST.CDS.1358 and Salmonella_enterica_subsp_enterica_serovar_Weltevreden_str_2007_60_3289_1__.RAST.CDS.2085 and Salmonella_enterica_subsp_enterica_serovar_Weltevreden_str_2007_60_3289_1__.RAST.CDS.626 and Salmonella_enterica_subsp_enterica_serovar_Weltevreden_str_2007_60_3289_1__.RAST.CDS.466 and Salmonella_enterica_subsp_enterica_serovar_Weltevreden_str_2007_60_3289_1__.RAST.CDS.5005 and Salmonella_enterica_subsp_enterica_serovar_Weltevreden_str_2007_60_3289_1__.RAST.CDS.1361 and Salmonella_enterica_subsp_enterica_serovar_Weltevreden_str_2007_60_3289_1__.RAST.CDS.468 and Salmonella_enterica_subsp_enterica_serovar_Weltevreden_str_2007_60_3289_1__.RAST.CDS.4438 and Salmonella_enterica_subsp_enterica_serovar_Weltevreden_str_2007_60_3289_1__.RAST.CDS.1362 and Salmonella_enterica_subsp_enterica_serovar_Weltevreden_str_2007_60_3289_1__.RAST.CDS.1673 and Salmonella_enterica_subsp_enterica_serovar_Weltevreden_str_2007_60_3289_1__.RAST.CDS.1630 and Salmonella_enterica_subsp_enterica_serovar_Weltevreden_str_2007_60_3289_1__.RAST.CDS.1355 and Salmonella_enterica_subsp_enterica_serovar_Weltevreden_str_2007_60_3289_1__.RAST.CDS.1344 and Salmonella_enterica_subsp_enterica_serovar_Weltevreden_str_2007_60_3289_1__.RAST.CDS.4043 and Salmonella_enterica_subsp_enterica_serovar_Weltevreden_str_2007_60_3289_1__.RAST.CDS.3244 and Salmonella_enterica_subsp_enterica_serovar_Weltevreden_str_2007_60_3289_1__.RAST.CDS.633 and Salmonella_enterica_subsp_enterica_serovar_Weltevreden_str_2007_60_3289_1__.RAST.CDS.469 and (Salmonella_enterica_subsp_enterica_serovar_Weltevreden_str_2007_60_3289_1__.RAST.CDS.779 or Salmonella_enterica_subsp_enterica_serovar_Weltevreden_str_2007_60_3289_1__.RAST.CDS.4368) and Salmonella_enterica_subsp_enterica_serovar_Weltevreden_str_2007_60_3289_1__.RAST.CDS.1151 and (Salmonella_enterica_subsp_enterica_serovar_Weltevreden_str_2007_60_3289_1__.RAST.CDS.4650 or Salmonella_enterica_subsp_enterica_serovar_Weltevreden_str_2007_60_3289_1__.RAST.CDS.976) and Salmonella_enterica_subsp_enterica_serovar_Weltevreden_str_2007_60_3289_1__.RAST.CDS.1543 and Salmonella_enterica_subsp_enterica_serovar_Weltevreden_str_2007_60_3289_1__.RAST.CDS.2700 and Salmonella_enterica_subsp_enterica_serovar_Weltevreden_str_2007_60_3289_1__.RAST.CDS.1935 and Salmonella_enterica_subsp_enterica_serovar_Weltevreden_str_2007_60_3289_1__.RAST.CDS.2245 and Salmonella_enterica_subsp_enterica_serovar_Weltevreden_str_2007_60_3289_1__.RAST.CDS.1363 and Salmonella_enterica_subsp_enterica_serovar_Weltevreden_str_2007_60_3289_1__.RAST.CDS.3245 and Salmonella_enterica_subsp_enterica_serovar_Weltevreden_str_2007_60_3289_1__.RAST.CDS.1684 and Salmonella_enterica_subsp_enterica_serovar_Weltevreden_str_2007_60_3289_1__.RAST.CDS.4545 and Salmonella_enterica_subsp_enterica_serovar_Weltevreden_str_2007_60_3289_1__.RAST.CDS.1343 and unknown gene and Salmonella_enterica_subsp_enterica_serovar_Weltevreden_str_2007_60_3289_1__.RAST.CDS.3131 and Salmonella_enterica_subsp_enterica_serovar_Weltevreden_str_2007_60_3289_1__.RAST.CDS.1611 and Salmonella_enterica_subsp_enterica_serovar_Weltevreden_str_2007_60_3289_1__.RAST.CDS.1150 and Salmonella_enterica_subsp_enterica_serovar_Weltevreden_str_2007_60_3289_1__.RAST.CDS.1357 and Salmonella_enterica_subsp_enterica_serovar_Weltevreden_str_2007_60_3289_1__.RAST.CDS.1352 and unknown gene and Salmonella_enterica_subsp_enterica_serovar_Weltevreden_str_2007_60_3289_1__.RAST.CDS.4055 and Salmonella_enterica_subsp_enterica_serovar_Weltevreden_str_2007_60_3289_1__.RAST.CDS.1359 and Salmonella_enterica_subsp_enterica_serovar_Weltevreden_str_2007_60_3289_1__.RAST.CDS.1335 and Salmonella_enterica_subsp_enterica_serovar_Weltevreden_str_2007_60_3289_1__.RAST.CDS.632 and Salmonella_enterica_subsp_enterica_serovar_Weltevreden_str_2007_60_3289_1__.RAST.CDS.1228 and Salmonella_enterica_subsp_enterica_serovar_Weltevreden_str_2007_60_3289_1__.RAST.CDS.1354 and Salmonella_enterica_subsp_enterica_serovar_Weltevreden_str_2007_60_3289_1__.RAST.CDS.1356 and Salmonella_enterica_subsp_enterica_serovar_Weltevreden_str_2007_60_3289_1__.RAST.CDS.1341 and Salmonella_enterica_subsp_enterica_serovar_Weltevreden_str_2007_60_3289_1__.RAST.CDS.1229 and unknown gene and Salmonella_enterica_subsp_enterica_serovar_Weltevreden_str_2007_60_3289_1__.RAST.CDS.3243 and Salmonella_enterica_subsp_enterica_serovar_Weltevreden_str_2007_60_3289_1__.RAST.CDS.4984 and Salmonella_enterica_subsp_enterica_serovar_Weltevreden_str_2007_60_3289_1__.RAST.CDS.2082 and Salmonella_enterica_subsp_enterica_serovar_Weltevreden_str_2007_60_3289_1__.RAST.CDS.1368 and Salmonella_enterica_subsp_enterica_serovar_Weltevreden_str_2007_60_3289_1__.RAST.CDS.1345 and Salmonella_enterica_subsp_enterica_serovar_Weltevreden_str_2007_60_3289_1__.RAST.CDS.634 and Salmonella_enterica_subsp_enterica_serovar_Weltevreden_str_2007_60_3289_1__.RAST.CDS.3861 and Salmonella_enterica_subsp_enterica_serovar_Weltevreden_str_2007_60_3289_1__.RAST.CDS.1350 and Salmonella_enterica_subsp_enterica_serovar_Weltevreden_str_2007_60_3289_1__.RAST.CDS.2893 and Salmonella_enterica_subsp_enterica_serovar_Weltevreden_str_2007_60_3289_1__.RAST.CDS.1364 and Salmonella_enterica_subsp_enterica_serovar_Weltevreden_str_2007_60_3289_1__.RAST.CDS.3870 and (Salmonella_enterica_subsp_enterica_serovar_Weltevreden_str_2007_60_3289_1__.RAST.CDS.1346 or Salmonella_enterica_subsp_enterica_serovar_Weltevreden_str_2007_60_3289_1__.RAST.CDS.4369) and Salmonella_enterica_subsp_enterica_serovar_Weltevreden_str_2007_60_3289_1__.RAST.CDS.3247 and Salmonella_enterica_subsp_enterica_serovar_Weltevreden_str_2007_60_3289_1__.RAST.CDS.227 and Salmonella_enterica_subsp_enterica_serovar_Weltevreden_str_2007_60_3289_1__.RAST.CDS.967 and Salmonella_enterica_subsp_enterica_serovar_Weltevreden_str_2007_60_3289_1__.RAST.CDS.1631 and Salmonella_enterica_subsp_enterica_serovar_Weltevreden_str_2007_60_3289_1__.RAST.CDS.625 and unknown gene and Salmonella_enterica_subsp_enterica_serovar_Weltevreden_str_2007_60_3289_1__.RAST.CDS.1349 and Salmonella_enterica_subsp_enterica_serovar_Weltevreden_str_2007_60_3289_1__.RAST.CDS.2150 and Salmonella_enterica_subsp_enterica_serovar_Weltevreden_str_2007_60_3289_1__.RAST.CDS.1351 and Salmonella_enterica_subsp_enterica_serovar_Weltevreden_str_2007_60_3289_1__.RAST.CDS.1360 and Salmonella_enterica_subsp_enterica_serovar_Weltevreden_str_2007_60_3289_1__.RAST.CDS.230 and Salmonella_enterica_subsp_enterica_serovar_Weltevreden_str_2007_60_3289_1__.RAST.CDS.1367 and Salmonella_enterica_subsp_enterica_serovar_Weltevreden_str_2007_60_3289_1__.RAST.CDS.1365 and Salmonella_enterica_subsp_enterica_serovar_Weltevreden_str_2007_60_3289_1__.RAST.CDS.3242 | -
RNA transcription | -> RNA transcription | cytosol | - | Salmonella_enterica_subsp_enterica_serovar_Weltevreden_str_2007_60_3289_1__.RAST.CDS.637 and Salmonella_enterica_subsp_enterica_serovar_Weltevreden_str_2007_60_3289_1__.RAST.CDS.2373 and Salmonella_enterica_subsp_enterica_serovar_Weltevreden_str_2007_60_3289_1__.RAST.CDS.2083 and unknown genes and Salmonella_enterica_subsp_enterica_serovar_Weltevreden_str_2007_60_3289_1__.RAST.CDS.2214 and Salmonella_enterica_subsp_enterica_serovar_Weltevreden_str_2007_60_3289_1__.RAST.CDS.1538 and Salmonella_enterica_subsp_enterica_serovar_Weltevreden_str_2007_60_3289_1__.RAST.CDS.1342 and Salmonella_enterica_subsp_enterica_serovar_Weltevreden_str_2007_60_3289_1__.RAST.CDS.968 and Salmonella_enterica_subsp_enterica_serovar_Weltevreden_str_2007_60_3289_1__.RAST.CDS.1545 and Salmonella_enterica_subsp_enterica_serovar_Weltevreden_str_2007_60_3289_1__.RAST.CDS.636 and unknown gene and Salmonella_enterica_subsp_enterica_serovar_Weltevreden_str_2007_60_3289_1__.RAST.CDS.1615 | -
Boundary reactions, cytosol, leaves the system: 4-Hydroxy-benzyl alcohol; 5-deoxyribose; 5-Methylthio-D-ribose; S-Adenosyl-4-methylthio-2-oxobutanoate; Hydroquinone; Sodium; Biotin; 5-Deoxyadenosine; [ThiS protein].
Boundary reactions, cytosol, both ways: 4,5-dihydroxy-2,3-pentanedione; Produced biomass; 5,6-Dimethylbenzimidazole; Sulfur; Thiocarboxy-[ThiS protein].
Boundary reactions, extracellular space, both ways: (S)-propane-1,2-diol; 1,5-Diaminopentane; 2-Dehydro-3-deoxy-D-gluconate; 2-Demethylmenaquinone 8; (3,4-dihydroxyphenyl)acetate; L-dopa; 3-Hydroxyphenylacetate; 4-Aminobutanoate; 5-Aminosalicylic Acid (Mesalamine); 5-Fluorouracil; 7-Aminoclonazepam; Acetate; N-Acetyl-5-Aminosalicylic Acid; Acetaldehyde; N-acetyl-D-glucosamine; N-Acetylisoniazid; N-acetylneuraminate; Adenine; Adenosine; Adenosylcobalamin; 2-Oxoglutarate; D-alanine; L-alanine; L-alanyl-L-aspartate; L-alanyl-L-glutamine; L-alanyl-L-glutamate; L-alanylglycine; L-alanyl-L-histidine; L-alanyl-L-leucine; L-alanyl-L-threonine; Allantoin; 7-Amino Nitrozepam; L-arabinose; Arbutin; L-arginine; L-aspartate; (R)-3-hydroxybutyrate; benzoate; Benzamide; calcium(2+); Cob(I)alamin; Cob(II)alamin; Cadmium; L-cysteinylglycine; Chloramphenicol; Citrate; Chloride; Carbon dioxide; Co2+; L-Carnitine; cytosine; crotonobetaine; Cu2+; L-cysteine; Cytidine; Clonazepam; 2-deoxyadenosine; Deoxycytidine; Gemcitabine; 2,2-Difluorodeoxyuridine; Deoxyguanosine; Deoxyinosine; Dimethyl sulfide; Dimethyl sulfoxide; Dopamine; 2-deoxy-D-ribose; Deoxyuridine; Ethanolamine; Ethanol; 5-Fluorocytosine; Fe2+; Fe3+; Ferrichrome; Formate; D-Fructose; L-Fucose 1-phosphate; L-fucose; Fumarate; D-Glucose 6-phosphate; D-Galactose; D-Galactarate; D-Galactonate; galactitol; D-Galacturonate; D-Glucosamine; gamma-butyrobetaine; glycolaldehyde; D-glucose; D-gluconate; D-glucarate(2-); D-glucuronate; L-glutamine; L-glutamate; Glycine; Glycyl-L-asparagine; Glycyl-L-aspartate; glycine betaine; Glycerol; Glycerol 3-phosphate; Gly-Cys; Glycyl-L-glutamine; Glycyl-L-glutamate; Glycylleucine; Glycyl-L-methionine; Glycylphenylalanine; Glycylproline; Glycyl-L-tyrosine; Guanosine; proton; Water; Hydrogen sulfide; Hexadecanoate (n-C16:0); Hg2+; L-histidine; Hypoxanthine; L-Idonate; L-isoleucine; myo-inositol; Inosine; Isoniazid; potassium; D-lactate; L-lactate; L-leucine; L-lysine; L-malate; Maltose; Maltohexaose; maltotriose; D-Mannose; D-Mannose 6-phosphate; mannotriose (beta-1,4); Melibiose; methanol; D-Methionine; L-methionine; L-methionyl-L-alanine; L-methionine-R-sulfoxide; L-Methionine Sulfoxide; magnesium; Mn2+; D-Mannitol; Menaquinone 8; Sodium; Nitrosochloramphenicol; Ammonium; nickel; NMN; Nitrite; Nitrate.
Boundary reactions, extracellular space, both ways: Nitrazepam, Benzalin, Neozepam; O2; Oxaloacetate; octadecanoate (n-C18:0); Ornithine; oxalate(2-); Lead; p-Cresol; L-phenylalanine; Protoheme; hydrogenphosphate; Pimelate; (R)-Pantothenate; Propionate; Diphosphate; Phenylpropanoate; L-proline; Putrescine; Pyruvate; Ubiquinone-8; D-ribose; L-Rhamnose; Salicin; D-glucitol; selenate; selenite; D-serine; L-serine; Siroheme; sulfate; Spermidine; Succinate; Sucrose; Thiamin; L-threonine; Thymidine; trimethylamine; Trimethylamine N-oxide; Trehalose; L-tryptophan; thiosulfate(2-); tetradecanoate (n-C14:0); L-tyrosine; uracil; Urea; Uridine; L-valine; Xanthine; xanthosine; aldehydo-D-xylose; Zinc.

Subsystem: Exchange/demand reaction